Nucleotide sugar metabolism in Escherichia coli 180050
Subsystem of AGORA2 Escherichia coli 180050, a genome-scale metabolic model of Escherichia coli 180050, version 2.01. It holds 6 reactions and 12 genes.

- D-Glucose 1-phosphate + GTP + H+ → GDP-glucose + Diphosphate in the cytosol. GTP:alpha-D-glucose-1-phosphate guanylyltransferase, encoded by WP_001741435.1 or EC180050_RS05645.
- CDP-3,6-dideoxy-D-glucose ⇌ CDP-3,6-dideoxy-D-mannose in the cytosol. CDP-3,6-dideoxy-D-glucose 2-epimerase, encoded by EC180050_RS21270 or WP_001742458.1.
- ADP + D-Glucose 1-phosphate + H+ ⇌ ADP alpha-D-glucoside(2-) + phosphate in the cytosol. ADP:glucose-1-phosphate adenylyltransferase, encoded by WP_001090386.1.
- dTTP + D-Glucose 1-phosphate + H+ → dTDP-glucose(2-) + Diphosphate in the cytosol. Glucose-1-Phosphate Thymidylyltransferase (EC 2.7.7.24), encoded by EC180050_RS21285 or EC180050_RS02430. MetaNetX MNXR69063.
- dTDP-glucose(2-) → dTDP-4-dehydro-6-deoxy-alpha-D-glucose(2-) + H2O in the cytosol. DTDPglucose 4, 6-Dehydratase (EC 4.2.1.46), encoded by EC180050_RS12055 or EC180050_RS21280 or WP_001226588.1. MetaNetX MNXR5009.
- ATP + alpha-D-Ribose 5-phosphate ⇌ ADP + H+ + D-Ribose 1,5-bisphosphate in the cytosol. ATP:D-ribose-5-phosphate 1-phosphotransferase, encoded by EC180050_RS07315 or WP_000068089.1.

Genes: WP_001741435.1, EC180050_RS05645, EC180050_RS21270, WP_001742458.1, WP_001090386.1, EC180050_RS21285, EC180050_RS02430, EC180050_RS07315, WP_000068089.1, EC180050_RS12055, EC180050_RS21280, WP_001226588.1